ecModel_batch (SysBioChalmers/EnzymeConstrained_humanModels): Fatty acid desaturation (even-chain)
Organism: Homo sapiens
18 reactions and 4 genes.

- H+ [cytosol] + myristoyl-CoA [cytosol] + NADPH [cytosol] + O2 [cytosol] + 0.00079365 prot_O00767 [extracellular] → (9E)-tetradecenoyl-CoA [cytosol] + 2 H2O [cytosol] + NADP+ [cytosol]. (No1), encoded by SCD.
- H+ [cytosol] + myristoyl-CoA [cytosol] + NADPH [cytosol] + O2 [cytosol] + 0.00079365 prot_O00767 [extracellular] → (7Z)-tetradecenoyl-CoA [cytosol] + 2 H2O [cytosol] + NADP+ [cytosol]. (No1), encoded by SCD.
- H+ [cytosol] + myristoyl-CoA [cytosol] + NADPH [cytosol] + O2 [cytosol] + 0.00079365 prot_O00767 [extracellular] → 5-tetradecenoyl-CoA [cytosol] + 2 H2O [cytosol] + NADP+ [cytosol]. (No1), encoded by SCD.
- H+ [cytosol] + NADPH [cytosol] + O2 [cytosol] + palmitoyl-CoA [cytosol] + 0.00079365 prot_O00767 [extracellular] → 2 H2O [cytosol] + NADP+ [cytosol] + palmitoleoyl-CoA [cytosol]. (No1), encoded by SCD.
- H+ [cytosol] + NADPH [cytosol] + O2 [cytosol] + palmitoyl-CoA [cytosol] + 0.00079365 prot_O00767 [extracellular] → 7-hexadecenoyl-CoA [cytosol] + 2 H2O [cytosol] + NADP+ [cytosol]. (No1), encoded by SCD.
- H+ [cytosol] + NADPH [cytosol] + O2 [cytosol] + stearoyl-CoA [cytosol] + 0.00079365 prot_O00767 [extracellular] → (13Z)-octadecenoyl-CoA [cytosol] + 2 H2O [cytosol] + NADP+ [cytosol]. (No1), encoded by SCD.
- H+ [cytosol] + NADPH [cytosol] + O2 [cytosol] + stearoyl-CoA [cytosol] + 0.00079365 prot_O00767 [extracellular] → cis-vaccenoyl-CoA [cytosol] + 2 H2O [cytosol] + NADP+ [cytosol]. (No1), encoded by SCD.
- H+ [cytosol] + NADPH [cytosol] + O2 [cytosol] + stearoyl-CoA [cytosol] + 0.00079365 prot_O00767 [extracellular] → 2 H2O [cytosol] + NADP+ [cytosol] + oleoyl-CoA [cytosol]. (No1), encoded by SCD.
- H+ + NADPH + O2 + oleoyl-CoA → pmet_HMR_2359 in the cytosol. (arm), encoded by FADS2 or FADS1 or FADS3.
- pmet_HMR_2359 [cytosol] + 0.0073409 prot_O95864 [extracellular] → (6Z,9Z)-octadecadienoyl-CoA [cytosol] + 2 H2O [cytosol] + NADP+ [cytosol]. (No1), encoded by FADS2.
- pmet_HMR_2359 [cytosol] + 0.00079365 prot_O60427 [extracellular] → (6Z,9Z)-octadecadienoyl-CoA [cytosol] + 2 H2O [cytosol] + NADP+ [cytosol]. (No2), encoded by FADS1.
- pmet_HMR_2359 [cytosol] + 0.00079365 prot_Q9Y5Q0 [extracellular] → (6Z,9Z)-octadecadienoyl-CoA [cytosol] + 2 H2O [cytosol] + NADP+ [cytosol]. (No3), encoded by FADS3.
- H+ [cytosol] + NADPH [cytosol] + O2 [cytosol] + stearoyl-CoA [cytosol] + 0.00079365 prot_O00767 [extracellular] → (9E)-octadecenoyl-CoA [cytosol] + 2 H2O [cytosol] + NADP+ [cytosol]. (No1), encoded by SCD.
- H+ [cytosol] + NADPH [cytosol] + O2 [cytosol] + stearoyl-CoA [cytosol] + 0.00079365 prot_O00767 [extracellular] → (7Z)-octadecenoyl-CoA [cytosol] + 2 H2O [cytosol] + NADP+ [cytosol]. (No1), encoded by SCD.
- (8Z,11Z)-eicosadienoyl-CoA + H+ + NADPH + O2 → pmet_HMR_2365 in the cytosol. (arm), encoded by FADS2 or FADS1 or FADS3.
- 0.0073409 prot_O95864 [extracellular] + pmet_HMR_2365 [cytosol] → (5Z,8Z,11Z)-eicosatrienoyl-CoA [cytosol] + 2 H2O [cytosol] + NADP+ [cytosol]. (No1), encoded by FADS2.
- 0.00079365 prot_O60427 [extracellular] + pmet_HMR_2365 [cytosol] → (5Z,8Z,11Z)-eicosatrienoyl-CoA [cytosol] + 2 H2O [cytosol] + NADP+ [cytosol]. (No2), encoded by FADS1.
- 0.00079365 prot_Q9Y5Q0 [extracellular] + pmet_HMR_2365 [cytosol] → (5Z,8Z,11Z)-eicosatrienoyl-CoA [cytosol] + 2 H2O [cytosol] + NADP+ [cytosol]. (No3), encoded by FADS3.

Genes: SCD, FADS2, FADS1, FADS3